One subsystem of ecModel_batch (SysBioChalmers/EnzymeConstrained_humanModels), a genome-scale metabolic model of Homo sapiens: 308 reactions and 12 genes (part 2 of 2).

reaction | equation | compartment | EC | gene rule | PMID
(arm) | (7Z,10Z,13Z,16Z)-docosatetraenoyl-CoA + 10 CoA + 6 FAD + 10 H2O + 10 NAD+ => pmet_HMR_3421 | mitochondria | - | ACAA1 or HSD17B10 or ACADVL or HADHA or ACADM or ECHS1 or HADHB or HADH or ACAA2 or ACAD9 | -
(No1) | 1.8769e-05 prot_P09110 [extracellular] + pmet_HMR_3421 [mitochondria] => 11 acetyl-CoA [mitochondria] + 6 FADH2 [mitochondria] + 10 H+ [mitochondria] + 10 NADH [mitochondria] | several | - | ACAA1 | -
(No2) | 1.5288e-06 prot_Q99714 [extracellular] + pmet_HMR_3421 [mitochondria] => 11 acetyl-CoA [mitochondria] + 6 FADH2 [mitochondria] + 10 H+ [mitochondria] + 10 NADH [mitochondria] | several | - | HSD17B10 | -
(No3) | 6.825e-06 prot_P49748 [extracellular] + pmet_HMR_3421 [mitochondria] => 11 acetyl-CoA [mitochondria] + 6 FADH2 [mitochondria] + 10 H+ [mitochondria] + 10 NADH [mitochondria] | several | - | ACADVL | -
(No4) | 2.3837e-06 prot_P40939 [extracellular] + pmet_HMR_3421 [mitochondria] => 11 acetyl-CoA [mitochondria] + 6 FADH2 [mitochondria] + 10 H+ [mitochondria] + 10 NADH [mitochondria] | several | - | HADHA | -
(No5) | 1.4468e-05 prot_P11310 [extracellular] + pmet_HMR_3421 [mitochondria] => 11 acetyl-CoA [mitochondria] + 6 FADH2 [mitochondria] + 10 H+ [mitochondria] + 10 NADH [mitochondria] | several | - | ACADM | -
(No6) | 4.9017e-08 prot_P30084 [extracellular] + pmet_HMR_3421 [mitochondria] => 11 acetyl-CoA [mitochondria] + 6 FADH2 [mitochondria] + 10 H+ [mitochondria] + 10 NADH [mitochondria] | several | - | ECHS1 | -
(No7) | 1.8769e-05 prot_P55084 [extracellular] + pmet_HMR_3421 [mitochondria] => 11 acetyl-CoA [mitochondria] + 6 FADH2 [mitochondria] + 10 H+ [mitochondria] + 10 NADH [mitochondria] | several | - | HADHB | -
(No8) | 1.5288e-06 prot_Q16836 [extracellular] + pmet_HMR_3421 [mitochondria] => 11 acetyl-CoA [mitochondria] + 6 FADH2 [mitochondria] + 10 H+ [mitochondria] + 10 NADH [mitochondria] | several | - | HADH | -
(No9) | 1.8769e-05 prot_P42765 [extracellular] + pmet_HMR_3421 [mitochondria] => 11 acetyl-CoA [mitochondria] + 6 FADH2 [mitochondria] + 10 H+ [mitochondria] + 10 NADH [mitochondria] | several | - | ACAA2 | -
(No10) | 2.8637e-08 prot_Q9H845 [extracellular] + pmet_HMR_3421 [mitochondria] => 11 acetyl-CoA [mitochondria] + 6 FADH2 [mitochondria] + 10 H+ [mitochondria] + 10 NADH [mitochondria] | several | - | ACAD9 | -
(arm) | (4Z,7Z,10Z,13Z,16Z)-docosapentaenoyl-CoA + 10 CoA + 5 FAD + 10 H2O + 10 NAD+ => pmet_HMR_3422 | mitochondria | - | ACAA1 or HSD17B10 or ACADVL or HADHA or ACADM or ECHS1 or HADHB or HADH or ACAA2 or ACAD9 | -
(No1) | 1.8769e-05 prot_P09110 [extracellular] + pmet_HMR_3422 [mitochondria] => 11 acetyl-CoA [mitochondria] + 5 FADH2 [mitochondria] + 10 H+ [mitochondria] + 10 NADH [mitochondria] | several | - | ACAA1 | -
(No2) | 1.5288e-06 prot_Q99714 [extracellular] + pmet_HMR_3422 [mitochondria] => 11 acetyl-CoA [mitochondria] + 5 FADH2 [mitochondria] + 10 H+ [mitochondria] + 10 NADH [mitochondria] | several | - | HSD17B10 | -
(No3) | 6.825e-06 prot_P49748 [extracellular] + pmet_HMR_3422 [mitochondria] => 11 acetyl-CoA [mitochondria] + 5 FADH2 [mitochondria] + 10 H+ [mitochondria] + 10 NADH [mitochondria] | several | - | ACADVL | -
(No4) | 2.3837e-06 prot_P40939 [extracellular] + pmet_HMR_3422 [mitochondria] => 11 acetyl-CoA [mitochondria] + 5 FADH2 [mitochondria] + 10 H+ [mitochondria] + 10 NADH [mitochondria] | several | - | HADHA | -
(No5) | 1.4468e-05 prot_P11310 [extracellular] + pmet_HMR_3422 [mitochondria] => 11 acetyl-CoA [mitochondria] + 5 FADH2 [mitochondria] + 10 H+ [mitochondria] + 10 NADH [mitochondria] | several | - | ACADM | -
(No6) | 4.9017e-08 prot_P30084 [extracellular] + pmet_HMR_3422 [mitochondria] => 11 acetyl-CoA [mitochondria] + 5 FADH2 [mitochondria] + 10 H+ [mitochondria] + 10 NADH [mitochondria] | several | - | ECHS1 | -
(No7) | 1.8769e-05 prot_P55084 [extracellular] + pmet_HMR_3422 [mitochondria] => 11 acetyl-CoA [mitochondria] + 5 FADH2 [mitochondria] + 10 H+ [mitochondria] + 10 NADH [mitochondria] | several | - | HADHB | -
(No8) | 1.5288e-06 prot_Q16836 [extracellular] + pmet_HMR_3422 [mitochondria] => 11 acetyl-CoA [mitochondria] + 5 FADH2 [mitochondria] + 10 H+ [mitochondria] + 10 NADH [mitochondria] | several | - | HADH | -
(No9) | 1.8769e-05 prot_P42765 [extracellular] + pmet_HMR_3422 [mitochondria] => 11 acetyl-CoA [mitochondria] + 5 FADH2 [mitochondria] + 10 H+ [mitochondria] + 10 NADH [mitochondria] | several | - | ACAA2 | -
(No10) | 2.8637e-08 prot_Q9H845 [extracellular] + pmet_HMR_3422 [mitochondria] => 11 acetyl-CoA [mitochondria] + 5 FADH2 [mitochondria] + 10 H+ [mitochondria] + 10 NADH [mitochondria] | several | - | ACAD9 | -
(arm) | (11Z,14Z)-eicosadienoyl-CoA + 9 CoA + 7 FAD + 9 H2O + 9 NAD+ => pmet_HMR_3423 | mitochondria | - | ACAA1 or HSD17B10 or ACADVL or HADHA or ACADM or ECHS1 or HADHB or HADH or ACAA2 or ACAD9 | -
(No1) | 1.8769e-05 prot_P09110 [extracellular] + pmet_HMR_3423 [mitochondria] => 10 acetyl-CoA [mitochondria] + 7 FADH2 [mitochondria] + 9 H+ [mitochondria] + 9 NADH [mitochondria] | several | - | ACAA1 | -
(No2) | 1.3759e-06 prot_Q99714 [extracellular] + pmet_HMR_3423 [mitochondria] => 10 acetyl-CoA [mitochondria] + 7 FADH2 [mitochondria] + 9 H+ [mitochondria] + 9 NADH [mitochondria] | several | - | HSD17B10 | -
(No3) | 6.825e-06 prot_P49748 [extracellular] + pmet_HMR_3423 [mitochondria] => 10 acetyl-CoA [mitochondria] + 7 FADH2 [mitochondria] + 9 H+ [mitochondria] + 9 NADH [mitochondria] | several | - | ACADVL | -
(No4) | 2.3837e-06 prot_P40939 [extracellular] + pmet_HMR_3423 [mitochondria] => 10 acetyl-CoA [mitochondria] + 7 FADH2 [mitochondria] + 9 H+ [mitochondria] + 9 NADH [mitochondria] | several | - | HADHA | -
(No5) | 1.4468e-05 prot_P11310 [extracellular] + pmet_HMR_3423 [mitochondria] => 10 acetyl-CoA [mitochondria] + 7 FADH2 [mitochondria] + 9 H+ [mitochondria] + 9 NADH [mitochondria] | several | - | ACADM | -
(No6) | 4.9017e-08 prot_P30084 [extracellular] + pmet_HMR_3423 [mitochondria] => 10 acetyl-CoA [mitochondria] + 7 FADH2 [mitochondria] + 9 H+ [mitochondria] + 9 NADH [mitochondria] | several | - | ECHS1 | -
(No7) | 1.8769e-05 prot_P55084 [extracellular] + pmet_HMR_3423 [mitochondria] => 10 acetyl-CoA [mitochondria] + 7 FADH2 [mitochondria] + 9 H+ [mitochondria] + 9 NADH [mitochondria] | several | - | HADHB | -
(No8) | 1.3759e-06 prot_Q16836 [extracellular] + pmet_HMR_3423 [mitochondria] => 10 acetyl-CoA [mitochondria] + 7 FADH2 [mitochondria] + 9 H+ [mitochondria] + 9 NADH [mitochondria] | several | - | HADH | -
(No9) | 1.8769e-05 prot_P42765 [extracellular] + pmet_HMR_3423 [mitochondria] => 10 acetyl-CoA [mitochondria] + 7 FADH2 [mitochondria] + 9 H+ [mitochondria] + 9 NADH [mitochondria] | several | - | ACAA2 | -
(No10) | 2.8637e-08 prot_Q9H845 [extracellular] + pmet_HMR_3423 [mitochondria] => 10 acetyl-CoA [mitochondria] + 7 FADH2 [mitochondria] + 9 H+ [mitochondria] + 9 NADH [mitochondria] | several | - | ACAD9 | -
(arm) | (13Z,16Z)-docosadienoyl-CoA + 10 CoA + 8 FAD + 10 H2O + 10 NAD+ => pmet_HMR_3424 | mitochondria | - | ACAA1 or HSD17B10 or ACADVL or HADHA or ACADM or ECHS1 or HADHB or HADH or ACAA2 or ACAD9 | -
(No1) | 1.8769e-05 prot_P09110 [extracellular] + pmet_HMR_3424 [mitochondria] => 11 acetyl-CoA [mitochondria] + 8 FADH2 [mitochondria] + 10 H+ [mitochondria] + 10 NADH [mitochondria] | several | - | ACAA1 | -
(No2) | 1.5288e-06 prot_Q99714 [extracellular] + pmet_HMR_3424 [mitochondria] => 11 acetyl-CoA [mitochondria] + 8 FADH2 [mitochondria] + 10 H+ [mitochondria] + 10 NADH [mitochondria] | several | - | HSD17B10 | -
(No3) | 6.825e-06 prot_P49748 [extracellular] + pmet_HMR_3424 [mitochondria] => 11 acetyl-CoA [mitochondria] + 8 FADH2 [mitochondria] + 10 H+ [mitochondria] + 10 NADH [mitochondria] | several | - | ACADVL | -
(No4) | 2.3837e-06 prot_P40939 [extracellular] + pmet_HMR_3424 [mitochondria] => 11 acetyl-CoA [mitochondria] + 8 FADH2 [mitochondria] + 10 H+ [mitochondria] + 10 NADH [mitochondria] | several | - | HADHA | -
(No5) | 1.4468e-05 prot_P11310 [extracellular] + pmet_HMR_3424 [mitochondria] => 11 acetyl-CoA [mitochondria] + 8 FADH2 [mitochondria] + 10 H+ [mitochondria] + 10 NADH [mitochondria] | several | - | ACADM | -
(No6) | 4.9017e-08 prot_P30084 [extracellular] + pmet_HMR_3424 [mitochondria] => 11 acetyl-CoA [mitochondria] + 8 FADH2 [mitochondria] + 10 H+ [mitochondria] + 10 NADH [mitochondria] | several | - | ECHS1 | -
(No7) | 1.8769e-05 prot_P55084 [extracellular] + pmet_HMR_3424 [mitochondria] => 11 acetyl-CoA [mitochondria] + 8 FADH2 [mitochondria] + 10 H+ [mitochondria] + 10 NADH [mitochondria] | several | - | HADHB | -
(No8) | 1.5288e-06 prot_Q16836 [extracellular] + pmet_HMR_3424 [mitochondria] => 11 acetyl-CoA [mitochondria] + 8 FADH2 [mitochondria] + 10 H+ [mitochondria] + 10 NADH [mitochondria] | several | - | HADH | -
(No9) | 1.8769e-05 prot_P42765 [extracellular] + pmet_HMR_3424 [mitochondria] => 11 acetyl-CoA [mitochondria] + 8 FADH2 [mitochondria] + 10 H+ [mitochondria] + 10 NADH [mitochondria] | several | - | ACAA2 | -
(No10) | 2.8637e-08 prot_Q9H845 [extracellular] + pmet_HMR_3424 [mitochondria] => 11 acetyl-CoA [mitochondria] + 8 FADH2 [mitochondria] + 10 H+ [mitochondria] + 10 NADH [mitochondria] | several | - | ACAD9 | -
(arm) | 10,13,16-docosatrienoyl-CoA + 10 CoA + 7 FAD + 10 H2O + 10 NAD+ => pmet_HMR_3425 | mitochondria | - | ACAA1 or HSD17B10 or ACADVL or HADHA or ACADM or ECHS1 or HADHB or HADH or ACAA2 or ACAD9 | -
(No1) | 1.8769e-05 prot_P09110 [extracellular] + pmet_HMR_3425 [mitochondria] => 11 acetyl-CoA [mitochondria] + 7 FADH2 [mitochondria] + 10 H+ [mitochondria] + 10 NADH [mitochondria] | several | - | ACAA1 | -
(No2) | 1.5288e-06 prot_Q99714 [extracellular] + pmet_HMR_3425 [mitochondria] => 11 acetyl-CoA [mitochondria] + 7 FADH2 [mitochondria] + 10 H+ [mitochondria] + 10 NADH [mitochondria] | several | - | HSD17B10 | -
(No3) | 6.825e-06 prot_P49748 [extracellular] + pmet_HMR_3425 [mitochondria] => 11 acetyl-CoA [mitochondria] + 7 FADH2 [mitochondria] + 10 H+ [mitochondria] + 10 NADH [mitochondria] | several | - | ACADVL | -
(No4) | 2.3837e-06 prot_P40939 [extracellular] + pmet_HMR_3425 [mitochondria] => 11 acetyl-CoA [mitochondria] + 7 FADH2 [mitochondria] + 10 H+ [mitochondria] + 10 NADH [mitochondria] | several | - | HADHA | -
(No5) | 1.4468e-05 prot_P11310 [extracellular] + pmet_HMR_3425 [mitochondria] => 11 acetyl-CoA [mitochondria] + 7 FADH2 [mitochondria] + 10 H+ [mitochondria] + 10 NADH [mitochondria] | several | - | ACADM | -
(No6) | 4.9017e-08 prot_P30084 [extracellular] + pmet_HMR_3425 [mitochondria] => 11 acetyl-CoA [mitochondria] + 7 FADH2 [mitochondria] + 10 H+ [mitochondria] + 10 NADH [mitochondria] | several | - | ECHS1 | -
(No7) | 1.8769e-05 prot_P55084 [extracellular] + pmet_HMR_3425 [mitochondria] => 11 acetyl-CoA [mitochondria] + 7 FADH2 [mitochondria] + 10 H+ [mitochondria] + 10 NADH [mitochondria] | several | - | HADHB | -
(No8) | 1.5288e-06 prot_Q16836 [extracellular] + pmet_HMR_3425 [mitochondria] => 11 acetyl-CoA [mitochondria] + 7 FADH2 [mitochondria] + 10 H+ [mitochondria] + 10 NADH [mitochondria] | several | - | HADH | -
(No9) | 1.8769e-05 prot_P42765 [extracellular] + pmet_HMR_3425 [mitochondria] => 11 acetyl-CoA [mitochondria] + 7 FADH2 [mitochondria] + 10 H+ [mitochondria] + 10 NADH [mitochondria] | several | - | ACAA2 | -
(No10) | 2.8637e-08 prot_Q9H845 [extracellular] + pmet_HMR_3425 [mitochondria] => 11 acetyl-CoA [mitochondria] + 7 FADH2 [mitochondria] + 10 H+ [mitochondria] + 10 NADH [mitochondria] | several | - | ACAD9 | -
(arm) | 8 CoA + 5 FAD + 8 H2O + linolenoyl-CoA + 8 NAD+ => pmet_HMR_3426 | mitochondria | - | ACAA1 or HSD17B10 or ACADVL or HADHA or ACADM or ECHS1 or HADHB or HADH or ACAA2 or ACAD9 | -
(No1) | 1.8769e-05 prot_P09110 [extracellular] + pmet_HMR_3426 [mitochondria] => 9 acetyl-CoA [mitochondria] + 5 FADH2 [mitochondria] + 8 H+ [mitochondria] + 8 NADH [mitochondria] | several | - | ACAA1 | -
(No2) | 1.223e-06 prot_Q99714 [extracellular] + pmet_HMR_3426 [mitochondria] => 9 acetyl-CoA [mitochondria] + 5 FADH2 [mitochondria] + 8 H+ [mitochondria] + 8 NADH [mitochondria] | several | - | HSD17B10 | -
(No3) | 6.825e-06 prot_P49748 [extracellular] + pmet_HMR_3426 [mitochondria] => 9 acetyl-CoA [mitochondria] + 5 FADH2 [mitochondria] + 8 H+ [mitochondria] + 8 NADH [mitochondria] | several | - | ACADVL | -
(No4) | 2.3837e-06 prot_P40939 [extracellular] + pmet_HMR_3426 [mitochondria] => 9 acetyl-CoA [mitochondria] + 5 FADH2 [mitochondria] + 8 H+ [mitochondria] + 8 NADH [mitochondria] | several | - | HADHA | -
(No5) | 1.4468e-05 prot_P11310 [extracellular] + pmet_HMR_3426 [mitochondria] => 9 acetyl-CoA [mitochondria] + 5 FADH2 [mitochondria] + 8 H+ [mitochondria] + 8 NADH [mitochondria] | several | - | ACADM | -
(No6) | 4.9017e-08 prot_P30084 [extracellular] + pmet_HMR_3426 [mitochondria] => 9 acetyl-CoA [mitochondria] + 5 FADH2 [mitochondria] + 8 H+ [mitochondria] + 8 NADH [mitochondria] | several | - | ECHS1 | -
(No7) | 1.8769e-05 prot_P55084 [extracellular] + pmet_HMR_3426 [mitochondria] => 9 acetyl-CoA [mitochondria] + 5 FADH2 [mitochondria] + 8 H+ [mitochondria] + 8 NADH [mitochondria] | several | - | HADHB | -
(No8) | 1.223e-06 prot_Q16836 [extracellular] + pmet_HMR_3426 [mitochondria] => 9 acetyl-CoA [mitochondria] + 5 FADH2 [mitochondria] + 8 H+ [mitochondria] + 8 NADH [mitochondria] | several | - | HADH | -
(No9) | 1.8769e-05 prot_P42765 [extracellular] + pmet_HMR_3426 [mitochondria] => 9 acetyl-CoA [mitochondria] + 5 FADH2 [mitochondria] + 8 H+ [mitochondria] + 8 NADH [mitochondria] | several | - | ACAA2 | -
(No10) | 2.8637e-08 prot_Q9H845 [extracellular] + pmet_HMR_3426 [mitochondria] => 9 acetyl-CoA [mitochondria] + 5 FADH2 [mitochondria] + 8 H+ [mitochondria] + 8 NADH [mitochondria] | several | - | ACAD9 | -
(arm) | (6Z,9Z,12Z,15Z)-octadecatetraenoyl-CoA + 8 CoA + 4 FAD + 8 H2O + 8 NAD+ => pmet_HMR_9719 | mitochondria | - | ACAA1 or HSD17B10 or ACADVL or HADHA or ACADM or ECHS1 or HADHB or HADH or ACAA2 or ACAD9 | -
(No1) | 1.8769e-05 prot_P09110 [extracellular] + pmet_HMR_9719 [mitochondria] => 9 acetyl-CoA [mitochondria] + 4 FADH2 [mitochondria] + 8 H+ [mitochondria] + 8 NADH [mitochondria] | several | - | ACAA1 | -
(No2) | 1.223e-06 prot_Q99714 [extracellular] + pmet_HMR_9719 [mitochondria] => 9 acetyl-CoA [mitochondria] + 4 FADH2 [mitochondria] + 8 H+ [mitochondria] + 8 NADH [mitochondria] | several | - | HSD17B10 | -
(No3) | 6.825e-06 prot_P49748 [extracellular] + pmet_HMR_9719 [mitochondria] => 9 acetyl-CoA [mitochondria] + 4 FADH2 [mitochondria] + 8 H+ [mitochondria] + 8 NADH [mitochondria] | several | - | ACADVL | -
(No4) | 2.3837e-06 prot_P40939 [extracellular] + pmet_HMR_9719 [mitochondria] => 9 acetyl-CoA [mitochondria] + 4 FADH2 [mitochondria] + 8 H+ [mitochondria] + 8 NADH [mitochondria] | several | - | HADHA | -
(No5) | 1.4468e-05 prot_P11310 [extracellular] + pmet_HMR_9719 [mitochondria] => 9 acetyl-CoA [mitochondria] + 4 FADH2 [mitochondria] + 8 H+ [mitochondria] + 8 NADH [mitochondria] | several | - | ACADM | -
(No6) | 4.9017e-08 prot_P30084 [extracellular] + pmet_HMR_9719 [mitochondria] => 9 acetyl-CoA [mitochondria] + 4 FADH2 [mitochondria] + 8 H+ [mitochondria] + 8 NADH [mitochondria] | several | - | ECHS1 | -
(No7) | 1.8769e-05 prot_P55084 [extracellular] + pmet_HMR_9719 [mitochondria] => 9 acetyl-CoA [mitochondria] + 4 FADH2 [mitochondria] + 8 H+ [mitochondria] + 8 NADH [mitochondria] | several | - | HADHB | -
(No8) | 1.223e-06 prot_Q16836 [extracellular] + pmet_HMR_9719 [mitochondria] => 9 acetyl-CoA [mitochondria] + 4 FADH2 [mitochondria] + 8 H+ [mitochondria] + 8 NADH [mitochondria] | several | - | HADH | -
(No9) | 1.8769e-05 prot_P42765 [extracellular] + pmet_HMR_9719 [mitochondria] => 9 acetyl-CoA [mitochondria] + 4 FADH2 [mitochondria] + 8 H+ [mitochondria] + 8 NADH [mitochondria] | several | - | ACAA2 | -
(No10) | 2.8637e-08 prot_Q9H845 [extracellular] + pmet_HMR_9719 [mitochondria] => 9 acetyl-CoA [mitochondria] + 4 FADH2 [mitochondria] + 8 H+ [mitochondria] + 8 NADH [mitochondria] | several | - | ACAD9 | -
(arm) | (8Z,11Z,14Z,17Z)-eicosatetraenoyl-CoA + 9 CoA + 5 FAD + 9 H2O + 9 NAD+ => pmet_HMR_3427 | mitochondria | - | ACAA1 or HSD17B10 or ACADVL or HADHA or ACADM or ECHS1 or HADHB or HADH or ACAA2 or ACAD9 | -
(No1) | 1.8769e-05 prot_P09110 [extracellular] + pmet_HMR_3427 [mitochondria] => 10 acetyl-CoA [mitochondria] + 5 FADH2 [mitochondria] + 9 H+ [mitochondria] + 9 NADH [mitochondria] | several | - | ACAA1 | -
(No2) | 1.3759e-06 prot_Q99714 [extracellular] + pmet_HMR_3427 [mitochondria] => 10 acetyl-CoA [mitochondria] + 5 FADH2 [mitochondria] + 9 H+ [mitochondria] + 9 NADH [mitochondria] | several | - | HSD17B10 | -
(No3) | 6.825e-06 prot_P49748 [extracellular] + pmet_HMR_3427 [mitochondria] => 10 acetyl-CoA [mitochondria] + 5 FADH2 [mitochondria] + 9 H+ [mitochondria] + 9 NADH [mitochondria] | several | - | ACADVL | -
(No4) | 2.3837e-06 prot_P40939 [extracellular] + pmet_HMR_3427 [mitochondria] => 10 acetyl-CoA [mitochondria] + 5 FADH2 [mitochondria] + 9 H+ [mitochondria] + 9 NADH [mitochondria] | several | - | HADHA | -
(No5) | 1.4468e-05 prot_P11310 [extracellular] + pmet_HMR_3427 [mitochondria] => 10 acetyl-CoA [mitochondria] + 5 FADH2 [mitochondria] + 9 H+ [mitochondria] + 9 NADH [mitochondria] | several | - | ACADM | -
(No6) | 4.9017e-08 prot_P30084 [extracellular] + pmet_HMR_3427 [mitochondria] => 10 acetyl-CoA [mitochondria] + 5 FADH2 [mitochondria] + 9 H+ [mitochondria] + 9 NADH [mitochondria] | several | - | ECHS1 | -
(No7) | 1.8769e-05 prot_P55084 [extracellular] + pmet_HMR_3427 [mitochondria] => 10 acetyl-CoA [mitochondria] + 5 FADH2 [mitochondria] + 9 H+ [mitochondria] + 9 NADH [mitochondria] | several | - | HADHB | -
(No8) | 1.3759e-06 prot_Q16836 [extracellular] + pmet_HMR_3427 [mitochondria] => 10 acetyl-CoA [mitochondria] + 5 FADH2 [mitochondria] + 9 H+ [mitochondria] + 9 NADH [mitochondria] | several | - | HADH | -
(No9) | 1.8769e-05 prot_P42765 [extracellular] + pmet_HMR_3427 [mitochondria] => 10 acetyl-CoA [mitochondria] + 5 FADH2 [mitochondria] + 9 H+ [mitochondria] + 9 NADH [mitochondria] | several | - | ACAA2 | -
(No10) | 2.8637e-08 prot_Q9H845 [extracellular] + pmet_HMR_3427 [mitochondria] => 10 acetyl-CoA [mitochondria] + 5 FADH2 [mitochondria] + 9 H+ [mitochondria] + 9 NADH [mitochondria] | several | - | ACAD9 | -
(arm) | (5Z,8Z,11Z,14Z,17Z)-eicosapentaenoyl-CoA + 9 CoA + 4 FAD + 9 H2O + 9 NAD+ => pmet_HMR_3428 | mitochondria | - | ACAA1 or HSD17B10 or ACADVL or HADHA or ACADM or ECHS1 or HADHB or HADH or ACAA2 or ACAD9 | -
(No1) | 1.8769e-05 prot_P09110 [extracellular] + pmet_HMR_3428 [mitochondria] => 10 acetyl-CoA [mitochondria] + 4 FADH2 [mitochondria] + 9 H+ [mitochondria] + 9 NADH [mitochondria] | several | - | ACAA1 | -
(No2) | 1.3759e-06 prot_Q99714 [extracellular] + pmet_HMR_3428 [mitochondria] => 10 acetyl-CoA [mitochondria] + 4 FADH2 [mitochondria] + 9 H+ [mitochondria] + 9 NADH [mitochondria] | several | - | HSD17B10 | -
(No3) | 6.825e-06 prot_P49748 [extracellular] + pmet_HMR_3428 [mitochondria] => 10 acetyl-CoA [mitochondria] + 4 FADH2 [mitochondria] + 9 H+ [mitochondria] + 9 NADH [mitochondria] | several | - | ACADVL | -
(No4) | 2.3837e-06 prot_P40939 [extracellular] + pmet_HMR_3428 [mitochondria] => 10 acetyl-CoA [mitochondria] + 4 FADH2 [mitochondria] + 9 H+ [mitochondria] + 9 NADH [mitochondria] | several | - | HADHA | -
(No5) | 1.4468e-05 prot_P11310 [extracellular] + pmet_HMR_3428 [mitochondria] => 10 acetyl-CoA [mitochondria] + 4 FADH2 [mitochondria] + 9 H+ [mitochondria] + 9 NADH [mitochondria] | several | - | ACADM | -
(No6) | 4.9017e-08 prot_P30084 [extracellular] + pmet_HMR_3428 [mitochondria] => 10 acetyl-CoA [mitochondria] + 4 FADH2 [mitochondria] + 9 H+ [mitochondria] + 9 NADH [mitochondria] | several | - | ECHS1 | -
(No7) | 1.8769e-05 prot_P55084 [extracellular] + pmet_HMR_3428 [mitochondria] => 10 acetyl-CoA [mitochondria] + 4 FADH2 [mitochondria] + 9 H+ [mitochondria] + 9 NADH [mitochondria] | several | - | HADHB | -
(No8) | 1.3759e-06 prot_Q16836 [extracellular] + pmet_HMR_3428 [mitochondria] => 10 acetyl-CoA [mitochondria] + 4 FADH2 [mitochondria] + 9 H+ [mitochondria] + 9 NADH [mitochondria] | several | - | HADH | -
(No9) | 1.8769e-05 prot_P42765 [extracellular] + pmet_HMR_3428 [mitochondria] => 10 acetyl-CoA [mitochondria] + 4 FADH2 [mitochondria] + 9 H+ [mitochondria] + 9 NADH [mitochondria] | several | - | ACAA2 | -
(No10) | 2.8637e-08 prot_Q9H845 [extracellular] + pmet_HMR_3428 [mitochondria] => 10 acetyl-CoA [mitochondria] + 4 FADH2 [mitochondria] + 9 H+ [mitochondria] + 9 NADH [mitochondria] | several | - | ACAD9 | -
(arm) | (7Z,10Z,13Z,16Z,19Z)-docosapentaenoyl-CoA + 10 CoA + 5 FAD + 10 H2O + 10 NAD+ => pmet_HMR_3429 | mitochondria | - | ACAA1 or HSD17B10 or ACADVL or HADHA or ACADM or ECHS1 or HADHB or HADH or ACAA2 or ACAD9 | -
(No1) | 1.8769e-05 prot_P09110 [extracellular] + pmet_HMR_3429 [mitochondria] => 11 acetyl-CoA [mitochondria] + 5 FADH2 [mitochondria] + 10 H+ [mitochondria] + 10 NADH [mitochondria] | several | - | ACAA1 | -
(No2) | 1.5288e-06 prot_Q99714 [extracellular] + pmet_HMR_3429 [mitochondria] => 11 acetyl-CoA [mitochondria] + 5 FADH2 [mitochondria] + 10 H+ [mitochondria] + 10 NADH [mitochondria] | several | - | HSD17B10 | -
(No3) | 6.825e-06 prot_P49748 [extracellular] + pmet_HMR_3429 [mitochondria] => 11 acetyl-CoA [mitochondria] + 5 FADH2 [mitochondria] + 10 H+ [mitochondria] + 10 NADH [mitochondria] | several | - | ACADVL | -
(No4) | 2.3837e-06 prot_P40939 [extracellular] + pmet_HMR_3429 [mitochondria] => 11 acetyl-CoA [mitochondria] + 5 FADH2 [mitochondria] + 10 H+ [mitochondria] + 10 NADH [mitochondria] | several | - | HADHA | -
(No5) | 1.4468e-05 prot_P11310 [extracellular] + pmet_HMR_3429 [mitochondria] => 11 acetyl-CoA [mitochondria] + 5 FADH2 [mitochondria] + 10 H+ [mitochondria] + 10 NADH [mitochondria] | several | - | ACADM | -
(No6) | 4.9017e-08 prot_P30084 [extracellular] + pmet_HMR_3429 [mitochondria] => 11 acetyl-CoA [mitochondria] + 5 FADH2 [mitochondria] + 10 H+ [mitochondria] + 10 NADH [mitochondria] | several | - | ECHS1 | -
(No7) | 1.8769e-05 prot_P55084 [extracellular] + pmet_HMR_3429 [mitochondria] => 11 acetyl-CoA [mitochondria] + 5 FADH2 [mitochondria] + 10 H+ [mitochondria] + 10 NADH [mitochondria] | several | - | HADHB | -
(No8) | 1.5288e-06 prot_Q16836 [extracellular] + pmet_HMR_3429 [mitochondria] => 11 acetyl-CoA [mitochondria] + 5 FADH2 [mitochondria] + 10 H+ [mitochondria] + 10 NADH [mitochondria] | several | - | HADH | -
(No9) | 1.8769e-05 prot_P42765 [extracellular] + pmet_HMR_3429 [mitochondria] => 11 acetyl-CoA [mitochondria] + 5 FADH2 [mitochondria] + 10 H+ [mitochondria] + 10 NADH [mitochondria] | several | - | ACAA2 | -
(No10) | 2.8637e-08 prot_Q9H845 [extracellular] + pmet_HMR_3429 [mitochondria] => 11 acetyl-CoA [mitochondria] + 5 FADH2 [mitochondria] + 10 H+ [mitochondria] + 10 NADH [mitochondria] | several | - | ACAD9 | -
(arm) | (4Z,7Z,10Z,13Z,16Z,19Z)-docosahexaenoyl-CoA + 10 CoA + 4 FAD + 10 H2O + 10 NAD+ => pmet_HMR_3430 | mitochondria | - | ACAA1 or HSD17B10 or ACADVL or HADHA or ACADM or ECHS1 or HADHB or HADH or ACAA2 or ACAD9 | -
(No1) | 1.8769e-05 prot_P09110 [extracellular] + pmet_HMR_3430 [mitochondria] => 11 acetyl-CoA [mitochondria] + 4 FADH2 [mitochondria] + 10 H+ [mitochondria] + 10 NADH [mitochondria] | several | - | ACAA1 | -
(No2) | 1.5288e-06 prot_Q99714 [extracellular] + pmet_HMR_3430 [mitochondria] => 11 acetyl-CoA [mitochondria] + 4 FADH2 [mitochondria] + 10 H+ [mitochondria] + 10 NADH [mitochondria] | several | - | HSD17B10 | -
(No3) | 6.825e-06 prot_P49748 [extracellular] + pmet_HMR_3430 [mitochondria] => 11 acetyl-CoA [mitochondria] + 4 FADH2 [mitochondria] + 10 H+ [mitochondria] + 10 NADH [mitochondria] | several | - | ACADVL | -
(No4) | 2.3837e-06 prot_P40939 [extracellular] + pmet_HMR_3430 [mitochondria] => 11 acetyl-CoA [mitochondria] + 4 FADH2 [mitochondria] + 10 H+ [mitochondria] + 10 NADH [mitochondria] | several | - | HADHA | -
(No5) | 1.4468e-05 prot_P11310 [extracellular] + pmet_HMR_3430 [mitochondria] => 11 acetyl-CoA [mitochondria] + 4 FADH2 [mitochondria] + 10 H+ [mitochondria] + 10 NADH [mitochondria] | several | - | ACADM | -
(No6) | 4.9017e-08 prot_P30084 [extracellular] + pmet_HMR_3430 [mitochondria] => 11 acetyl-CoA [mitochondria] + 4 FADH2 [mitochondria] + 10 H+ [mitochondria] + 10 NADH [mitochondria] | several | - | ECHS1 | -
(No7) | 1.8769e-05 prot_P55084 [extracellular] + pmet_HMR_3430 [mitochondria] => 11 acetyl-CoA [mitochondria] + 4 FADH2 [mitochondria] + 10 H+ [mitochondria] + 10 NADH [mitochondria] | several | - | HADHB | -
(No8) | 1.5288e-06 prot_Q16836 [extracellular] + pmet_HMR_3430 [mitochondria] => 11 acetyl-CoA [mitochondria] + 4 FADH2 [mitochondria] + 10 H+ [mitochondria] + 10 NADH [mitochondria] | several | - | HADH | -
(No9) | 1.8769e-05 prot_P42765 [extracellular] + pmet_HMR_3430 [mitochondria] => 11 acetyl-CoA [mitochondria] + 4 FADH2 [mitochondria] + 10 H+ [mitochondria] + 10 NADH [mitochondria] | several | - | ACAA2 | -
(No10) | 2.8637e-08 prot_Q9H845 [extracellular] + pmet_HMR_3430 [mitochondria] => 11 acetyl-CoA [mitochondria] + 4 FADH2 [mitochondria] + 10 H+ [mitochondria] + 10 NADH [mitochondria] | several | - | ACAD9 | -
(arm) | (11Z,14Z,17Z)-eicosatrienoyl-CoA + 9 CoA + 6 FAD + 9 H2O + 9 NAD+ => pmet_HMR_3431 | mitochondria | - | ACAA1 or HSD17B10 or ACADVL or HADHA or ACADM or ECHS1 or HADHB or HADH or ACAA2 or ACAD9 | -
(No1) | 1.8769e-05 prot_P09110 [extracellular] + pmet_HMR_3431 [mitochondria] => 10 acetyl-CoA [mitochondria] + 6 FADH2 [mitochondria] + 9 H+ [mitochondria] + 9 NADH [mitochondria] | several | - | ACAA1 | -
(No2) | 1.3759e-06 prot_Q99714 [extracellular] + pmet_HMR_3431 [mitochondria] => 10 acetyl-CoA [mitochondria] + 6 FADH2 [mitochondria] + 9 H+ [mitochondria] + 9 NADH [mitochondria] | several | - | HSD17B10 | -
(No3) | 6.825e-06 prot_P49748 [extracellular] + pmet_HMR_3431 [mitochondria] => 10 acetyl-CoA [mitochondria] + 6 FADH2 [mitochondria] + 9 H+ [mitochondria] + 9 NADH [mitochondria] | several | - | ACADVL | -
(No4) | 2.3837e-06 prot_P40939 [extracellular] + pmet_HMR_3431 [mitochondria] => 10 acetyl-CoA [mitochondria] + 6 FADH2 [mitochondria] + 9 H+ [mitochondria] + 9 NADH [mitochondria] | several | - | HADHA | -
(No5) | 1.4468e-05 prot_P11310 [extracellular] + pmet_HMR_3431 [mitochondria] => 10 acetyl-CoA [mitochondria] + 6 FADH2 [mitochondria] + 9 H+ [mitochondria] + 9 NADH [mitochondria] | several | - | ACADM | -
(No6) | 4.9017e-08 prot_P30084 [extracellular] + pmet_HMR_3431 [mitochondria] => 10 acetyl-CoA [mitochondria] + 6 FADH2 [mitochondria] + 9 H+ [mitochondria] + 9 NADH [mitochondria] | several | - | ECHS1 | -
(No7) | 1.8769e-05 prot_P55084 [extracellular] + pmet_HMR_3431 [mitochondria] => 10 acetyl-CoA [mitochondria] + 6 FADH2 [mitochondria] + 9 H+ [mitochondria] + 9 NADH [mitochondria] | several | - | HADHB | -
(No8) | 1.3759e-06 prot_Q16836 [extracellular] + pmet_HMR_3431 [mitochondria] => 10 acetyl-CoA [mitochondria] + 6 FADH2 [mitochondria] + 9 H+ [mitochondria] + 9 NADH [mitochondria] | several | - | HADH | -
(No9) | 1.8769e-05 prot_P42765 [extracellular] + pmet_HMR_3431 [mitochondria] => 10 acetyl-CoA [mitochondria] + 6 FADH2 [mitochondria] + 9 H+ [mitochondria] + 9 NADH [mitochondria] | several | - | ACAA2 | -
(No10) | 2.8637e-08 prot_Q9H845 [extracellular] + pmet_HMR_3431 [mitochondria] => 10 acetyl-CoA [mitochondria] + 6 FADH2 [mitochondria] + 9 H+ [mitochondria] + 9 NADH [mitochondria] | several | - | ACAD9 | -
(arm) | 13,16,19-docosatrienoyl-CoA + 10 CoA + 7 FAD + 10 H2O + 10 NAD+ => pmet_HMR_3432 | mitochondria | - | ACAA1 or HSD17B10 or ACADVL or HADHA or ACADM or ECHS1 or HADHB or HADH or ACAA2 or ACAD9 | -
(No1) | 1.8769e-05 prot_P09110 [extracellular] + pmet_HMR_3432 [mitochondria] => 11 acetyl-CoA [mitochondria] + 7 FADH2 [mitochondria] + 10 H+ [mitochondria] + 10 NADH [mitochondria] | several | - | ACAA1 | -
(No2) | 1.5288e-06 prot_Q99714 [extracellular] + pmet_HMR_3432 [mitochondria] => 11 acetyl-CoA [mitochondria] + 7 FADH2 [mitochondria] + 10 H+ [mitochondria] + 10 NADH [mitochondria] | several | - | HSD17B10 | -
(No3) | 6.825e-06 prot_P49748 [extracellular] + pmet_HMR_3432 [mitochondria] => 11 acetyl-CoA [mitochondria] + 7 FADH2 [mitochondria] + 10 H+ [mitochondria] + 10 NADH [mitochondria] | several | - | ACADVL | -
(No4) | 2.3837e-06 prot_P40939 [extracellular] + pmet_HMR_3432 [mitochondria] => 11 acetyl-CoA [mitochondria] + 7 FADH2 [mitochondria] + 10 H+ [mitochondria] + 10 NADH [mitochondria] | several | - | HADHA | -
(No5) | 1.4468e-05 prot_P11310 [extracellular] + pmet_HMR_3432 [mitochondria] => 11 acetyl-CoA [mitochondria] + 7 FADH2 [mitochondria] + 10 H+ [mitochondria] + 10 NADH [mitochondria] | several | - | ACADM | -
(No6) | 4.9017e-08 prot_P30084 [extracellular] + pmet_HMR_3432 [mitochondria] => 11 acetyl-CoA [mitochondria] + 7 FADH2 [mitochondria] + 10 H+ [mitochondria] + 10 NADH [mitochondria] | several | - | ECHS1 | -
(No7) | 1.8769e-05 prot_P55084 [extracellular] + pmet_HMR_3432 [mitochondria] => 11 acetyl-CoA [mitochondria] + 7 FADH2 [mitochondria] + 10 H+ [mitochondria] + 10 NADH [mitochondria] | several | - | HADHB | -
(No8) | 1.5288e-06 prot_Q16836 [extracellular] + pmet_HMR_3432 [mitochondria] => 11 acetyl-CoA [mitochondria] + 7 FADH2 [mitochondria] + 10 H+ [mitochondria] + 10 NADH [mitochondria] | several | - | HADH | -
(No9) | 1.8769e-05 prot_P42765 [extracellular] + pmet_HMR_3432 [mitochondria] => 11 acetyl-CoA [mitochondria] + 7 FADH2 [mitochondria] + 10 H+ [mitochondria] + 10 NADH [mitochondria] | several | - | ACAA2 | -
(No10) | 2.8637e-08 prot_Q9H845 [extracellular] + pmet_HMR_3432 [mitochondria] => 11 acetyl-CoA [mitochondria] + 7 FADH2 [mitochondria] + 10 H+ [mitochondria] + 10 NADH [mitochondria] | several | - | ACAD9 | -
(arm) | 10,13,16,19-docosatetraenoyl-CoA + 10 CoA + 6 FAD + 10 H2O + 10 NAD+ => pmet_HMR_3433 | mitochondria | - | ACAA1 or HSD17B10 or ACADVL or HADHA or ACADM or ECHS1 or HADHB or HADH or ACAA2 or ACAD9 | -
(No1) | 1.8769e-05 prot_P09110 [extracellular] + pmet_HMR_3433 [mitochondria] => 11 acetyl-CoA [mitochondria] + 6 FADH2 [mitochondria] + 10 H+ [mitochondria] + 10 NADH [mitochondria] | several | - | ACAA1 | -
(No2) | 1.5288e-06 prot_Q99714 [extracellular] + pmet_HMR_3433 [mitochondria] => 11 acetyl-CoA [mitochondria] + 6 FADH2 [mitochondria] + 10 H+ [mitochondria] + 10 NADH [mitochondria] | several | - | HSD17B10 | -
(No3) | 6.825e-06 prot_P49748 [extracellular] + pmet_HMR_3433 [mitochondria] => 11 acetyl-CoA [mitochondria] + 6 FADH2 [mitochondria] + 10 H+ [mitochondria] + 10 NADH [mitochondria] | several | - | ACADVL | -
(No4) | 2.3837e-06 prot_P40939 [extracellular] + pmet_HMR_3433 [mitochondria] => 11 acetyl-CoA [mitochondria] + 6 FADH2 [mitochondria] + 10 H+ [mitochondria] + 10 NADH [mitochondria] | several | - | HADHA | -
(No5) | 1.4468e-05 prot_P11310 [extracellular] + pmet_HMR_3433 [mitochondria] => 11 acetyl-CoA [mitochondria] + 6 FADH2 [mitochondria] + 10 H+ [mitochondria] + 10 NADH [mitochondria] | several | - | ACADM | -
(No6) | 4.9017e-08 prot_P30084 [extracellular] + pmet_HMR_3433 [mitochondria] => 11 acetyl-CoA [mitochondria] + 6 FADH2 [mitochondria] + 10 H+ [mitochondria] + 10 NADH [mitochondria] | several | - | ECHS1 | -
(No7) | 1.8769e-05 prot_P55084 [extracellular] + pmet_HMR_3433 [mitochondria] => 11 acetyl-CoA [mitochondria] + 6 FADH2 [mitochondria] + 10 H+ [mitochondria] + 10 NADH [mitochondria] | several | - | HADHB | -
(No8) | 1.5288e-06 prot_Q16836 [extracellular] + pmet_HMR_3433 [mitochondria] => 11 acetyl-CoA [mitochondria] + 6 FADH2 [mitochondria] + 10 H+ [mitochondria] + 10 NADH [mitochondria] | several | - | HADH | -
(No9) | 1.8769e-05 prot_P42765 [extracellular] + pmet_HMR_3433 [mitochondria] => 11 acetyl-CoA [mitochondria] + 6 FADH2 [mitochondria] + 10 H+ [mitochondria] + 10 NADH [mitochondria] | several | - | ACAA2 | -
(No10) | 2.8637e-08 prot_Q9H845 [extracellular] + pmet_HMR_3433 [mitochondria] => 11 acetyl-CoA [mitochondria] + 6 FADH2 [mitochondria] + 10 H+ [mitochondria] + 10 NADH [mitochondria] | several | - | ACAD9 | -

Subsystem: Beta oxidation of even-chain fatty acids (mitochondrial)